One subsystem of CL_bin_8_pep (JianfengLiu1/Biohydrogen_GEMs_iMeta), a genome-scale metabolic model of an organism or community that the file does not name: 5 reactions and 2 genes.
The model file names no subsystems; reactions are grouped by the subsystem or pathway that their identifiers have in BiGG, VMH, KEGG or MetaCyc, so a group may be only a fragment of its pathway.

- L-alanine-L-glutamate + H2O => L-Alanine + L-Glutamate in the cytosol. L-alanyl-gamma-L-glutamate peptidase (EC 3.4.13.18), encoded by CL_bin_8_GM001077.
- H2O + Two disacharide linked murein units, tripeptide crosslinked tetrapeptide (A2pm->D-ala) (middle of chain) => Two linked disacharide tetrapeptide and tripeptide murein units (uncrosslinked, middle of chain) in the periplasm. Murein D,D-endopeptidase (murein3px4p) (periplasm), no gene assigned.
- Two linked disacharide tetrapeptide and tripeptide murein units (uncrosslinked, middle of chain) => N-Acetyl-D-glucosamine(anhydrous)N-Acetylmuramyl-tripeptide + N-Acetyl-D-glucosamine(anhydrous)N-Acetylmuramyl-tetrapeptide in the periplasm. Murein lytic transglycosylase (murein4p3p) (periplasm), no gene assigned.
- N-Acetyl-D-glucosamine(anhydrous)N-Acetylmuramyl-tripeptide + H2O => L-alanine-D-glutamate-meso-2,6-diaminoheptanedioate + N-Acetyl-D-glucosamine(anhydrous)N-Acetylmuramic acid in the periplasm. N-Acetyl-D-glucosamine(anhydrous)N-Acetylmuramyl-tripeptide amidase (periplasm), encoded by CL_bin_8_GM000307.
- N-Acetyl-D-glucosamine(anhydrous)N-Acetylmuramyl-tetrapeptide + H2O => L-alanine-D-glutamate-meso-2,6-diaminoheptanedioate-D-alanine + N-Acetyl-D-glucosamine(anhydrous)N-Acetylmuramic acid in the periplasm. N-Acetyl-D-glucosamine(anhydrous)N-Acetylmuramyl-tetrapeptide amidase (periplasm), encoded by CL_bin_8_GM000307.

Genes: CL_bin_8_GM000307, CL_bin_8_GM001077

Subsystem: Murein Recycling